A KEGG organism pathway
Organism: Bacillus thuringiensis HD-789 (Prokaryotes > Bacteria > Bacilli > Bacillus)
The steps and any description are KEGG's general ones. This genome's genes are matched to them by orthology.

## Reactions
  Propanoyl-CoA <=> Propenoyl-CoA. Electron-transferring flavoprotein + Propanoyl-CoA <=> Reduced electron-transferring flavoprotein + Propenoyl-CoA (R04432, EC 1.3.8.1). Catalysed by butyryl-CoA dehydrogenase: BTF1_25110.
  3-Oxopropanoate => Acetyl-CoA. 3-Oxopropanoate + CoA + NAD+ <=> Acetyl-CoA + CO2 + NADH + H+ (R00705, EC 1.2.1.18, 1.2.1.27). Catalysed by malonate-semialdehyde dehydrogenase (acetylating) / methylmalonate-semialdehyde dehydrogenase: BTF1_08970.
  3-Oxopropanoate => Acetyl-CoA. 3-Oxopropanoate + CoA + NADP+ <=> Acetyl-CoA + CO2 + NADPH + H+ (R00706, EC 1.2.1.18). Catalysed by malonate-semialdehyde dehydrogenase (acetylating) / methylmalonate-semialdehyde dehydrogenase: BTF1_08970.
  beta-Alanine <=> 3-Oxopropanoate. beta-Alanine + 2-Oxoglutarate <=> 3-Oxopropanoate + L-Glutamate (R00908, EC 2.6.1.19). Catalysed by 4-aminobutyrate aminotransferase / (S)-3-amino-2-methylpropionate transaminase / 5-aminovalerate transaminase: BTF1_27675.
  beta-Alanine => Pantothenate. ATP + (R)-Pantoate + beta-Alanine <=> AMP + Diphosphate + Pantothenate (R02473, EC 6.3.2.1). Catalysed by pantoate--beta-alanine ligase: panC (BTF1_05405).
  L-Aspartate => beta-Alanine. L-Aspartate <=> beta-Alanine + CO2 (R00489, EC 4.1.1.11). Catalysed by aspartate 1-decarboxylase: BTF1_05410.
  3-Aminopropanal => beta-Alanine. 3-Aminopropanal + NAD+ + H2O <=> beta-Alanine + NADH + H+ (R00904, EC 1.2.1.3). Catalysed by aldehyde dehydrogenase (NAD+): BTF1_04130, BTF1_11690, BTF1_15525.
  4-Aminobutyraldehyde => 4-Aminobutanoate. 4-Aminobutyraldehyde + NAD+ + H2O <=> 4-Aminobutanoate + NADH + H+ (R02549, EC 1.2.1.3). Catalysed by aldehyde dehydrogenase (NAD+): BTF1_04130, BTF1_11690, BTF1_15525.

Name of this pathway: beta-Alanine metabolism - Bacillus thuringiensis HD-789
KEGG pathway btn00410
Class: Metabolism > Metabolism of other amino acids
